Result_Synechocystis_iJN678 (ankueken/SCC): Alanine, aspartate and glutamate metabolism
Organism: Synechocystis sp. PCC 6803
12 reactions and 9 genes.

reaction | equation | compartment | EC | gene rule | PMID
ALAD_syn: L-alanine dehydrogenase | H+ + Nicotinamide adenine dinucleotide - reduced + Pyruvate + Ammonium → Nicotinamide adenine dinucleotide + H2O + L-Alanine | cytosol | 1.4.1.1 | sll1682 | -
ALAR: alanine racemase | L-Alanine → D-Alanine | cytosol | 5.1.1.1 | slr0827 | -
ALAALAr: D-alanine-D-alanine ligase (reversible) | ATP + 2 D-Alanine → ADP + H+ + Phosphate + D-Alanyl-D-alanine | cytosol | 6.3.2.4 | slr1874 | -
ALAALAr_rev: D-alanine-D-alanine ligase (reversible) | ADP + H+ + Phosphate + D-Alanyl-D-alanine → ATP + 2 D-Alanine | cytosol | 6.3.2.4 | slr1874 | -
ALAR_rev: alanine racemase | D-Alanine → L-Alanine | cytosol | 5.1.1.1 | slr0827 | -
UAMAS: UDP-N-acetylmuramoyl-L-alanine synthetase | ATP + L-Alanine + UDP-N-acetylmuramate → ADP + H+ + Phosphate + UDP-N-acetylmuramoyl-L-alanine | cytosol | 6.3.2.8 | slr1423 | -
ARGSS: argininosuccinate synthase | ATP + L-Aspartate + L-Citrulline → H+ + Diphosphate + AMP + N(omega)-(L-Arginino)succinate | cytosol | 6.3.4.5 | slr0585 | -
ARGSL: argininosuccinate lyase | N(omega)-(L-Arginino)succinate → Fumarate + L-Arginine | cytosol | 4.3.2.1 | slr1133 | -
ARGSL_rev: argininosuccinate lyase | Fumarate + L-Arginine → N(omega)-(L-Arginino)succinate | cytosol | 4.3.2.1 | slr1133 | -
ASP1DC: aspartate 1-decarboxylase | H+ + L-Aspartate → CO2 + beta-Alanine | cytosol | 4.1.1.11 | sll0892 | -
ASPKi: aspartate kinase, irreversible | ATP + L-Aspartate → ADP + 4-Phospho-L-aspartate | cytosol | 2.7.2.4 | slr0657 | -
ASADi: aspartate-semialdehyde dehydrogenase, irreversible | H+ + Nicotinamide adenine dinucleotide phosphate - reduced + 4-Phospho-L-aspartate → Nicotinamide adenine dinucleotide phosphate + Phosphate + L-Aspartate 4-semialdehyde | cytosol | 1.2.1.11 | slr0549 | -